Alanine and aspartate metabolism in Bifidobacterium breve DSM 20213
Subsystem of AGORA2 Bifidobacterium breve DSM 20213, a genome-scale metabolic model of Bifidobacterium breve DSM 20213, version 2.01. It holds 9 reactions and 13 genes.

reaction | equation | compartment | EC | gene rule | PMID
Alanine Racemase | L-alanine <=> D-alanine | cytosol | 5.1.1.1 | 518634.7.541.peg | -
D-alanine--D-alanine ligase (EC 6.3.2.4) | 2 D-alanine + ATP => ADP + D-Alanyl-D-alanine + H+ + phosphate | cytosol | 6.3.2.4 | - | -
N-Acetyl-L-Aspartate Amidohydrolase | N-acetyl-L-aspartate(2-) + H2O => Acetate + L-aspartate | cytosol | 3.5.1.15 | BBBR_RS04225 [WP_003829190.1] or BBBR_RS04225 | -
Argininosuccinate Synthase | L-aspartate + ATP + L-citrulline => AMP + N(omega)-(L-Arginino)succinate + H+ + Diphosphate | cytosol | 6.3.4.5 | 518634.7.712_23.peg | -
Argininosuccinate Lyase | N(omega)-(L-Arginino)succinate <=> L-arginine + Fumarate | cytosol | 4.3.2.1 | 518634.7.1631_25.peg or 518634.7.717_26.peg | -
Asparagine Synthase (Glutamine-Hydrolysing) | L-aspartate + ATP + L-glutamine + H2O => AMP + L-asparagine + L-glutamate + H+ + Diphosphate | cytosol | 6.3.5.4 | - | -
L-Asparagine:hydroxylamine gamma-aspartyltransferase | L-asparagine + H+ + Hydroxylamine <=> L-Aspartylhydroxamate + Ammonium | cytosol | - | BBBR_RS07615 [WP_032738312.1] | -
Aspartate Transaminase | 2-Oxoglutarate + L-aspartate <=> L-glutamate + Oxaloacetate | cytosol | 2.6.1.1 | 518634.7.1016.peg or 518634.7.1324.peg or 518634.7.1571.peg or 518634.7.1671.peg or 518634.7.548.peg or 518634.7.603.peg | -
L-aspartase | L-aspartate => Fumarate + Ammonium | cytosol | 4.3.1.1 | BBBR_RS01470 [WP_003828202.1] or BBBR_RS01470 | -

Genes: 518634.7.541.peg, 518634.7.1631_25.peg, 518634.7.717_26.peg, 518634.7.712_23.peg, BBBR_RS01470, 518634.7.1016.peg, 518634.7.1324.peg, 518634.7.1571.peg, 518634.7.1671.peg, 518634.7.548.peg, 518634.7.603.peg, BBBR_RS07615, BBBR_RS04225